Fatty acid synthesis in Blastococcus massiliensis AP3 (part 2 of 2)
Subsystem of AGORA 1.03 Blastococcus massiliensis AP3, a genome-scale metabolic model of Blastococcus massiliensis AP3. It holds 142 reactions and 57 genes.

reaction | equation | compartment | EC | gene rule | PMID
14-methyl-3-oxo-pentadecanoyl-ACPNADP+ oxidoreductase | 14-methyl-3-oxo-pentadecanoyl-ACP + proton + Nicotinamide adenine dinucleotide phosphate - reduced ⇌ 14-methyl-3-hydroxy-pentadecanoyl-ACP + Nicotinamide adenine dinucleotide phosphate | cytosol | - | g.208017.CDS.3190 or g.208017.CDS.3072 or g.208017.CDS.3600 or g.208017.CDS.1481 or g.208017.CDS.1073 or g.208017.CDS.1226 or g.208017.CDS.3404 or g.208017.CDS.2973 or g.208017.CDS.3434 or g.208017.CDS.2264 or g.208017.CDS.3733 or g.208017.CDS.3392 or g.208017.CDS.3036 or g.208017.CDS.578 or g.208017.CDS.3458 or g.208017.CDS.301 | -
14-methyl-trans-pentadec-2-enoyl-ACPNAD+ oxidoreductase (A-specific) | 14-methyl-trans-pentadec-2-enoyl-ACP + proton + Nicotinamide adenine dinucleotide - reduced → 14-methyl-pentadecanoyl-ACP + Nicotinamide adenine dinucleotide | cytosol | - | g.208017.CDS.3726 | -
4-methyl-trans-pent-2-enoyl-ACPNAD+ oxidoreductase (A-specific) | 4-methyl-trans-pent-2-enoyl-ACP + proton + Nicotinamide adenine dinucleotide - reduced → 4-methyl-pentanoyl-ACP + Nicotinamide adenine dinucleotide | cytosol | - | g.208017.CDS.3726 | -
4-methyl-pentanoyl-ACPmalonyl-[acyl-carrier-protein] C-acyltransferase (decarboxylating) | 4-methyl-pentanoyl-ACP + proton + Malonyl-[acyl-carrier protein] → 6-methyl-3-oxo-heptanoyl-ACP + acyl carrier protein + carbon dioxide | cytosol | - | g.208017.CDS.136 and g.208017.CDS.952 | -
6-methyl-3-oxo-heptanoyl-ACPNADP+ oxidoreductase | 6-methyl-3-oxo-heptanoyl-ACP + proton + Nicotinamide adenine dinucleotide phosphate - reduced ⇌ 6-methyl-3-hydroxy-heptanoyl-ACP + Nicotinamide adenine dinucleotide phosphate | cytosol | - | g.208017.CDS.3072 or g.208017.CDS.3190 or g.208017.CDS.3600 or g.208017.CDS.1481 or g.208017.CDS.1073 or g.208017.CDS.1226 or g.208017.CDS.3404 or g.208017.CDS.2973 or g.208017.CDS.2264 or g.208017.CDS.3434 or g.208017.CDS.3392 or g.208017.CDS.3733 or g.208017.CDS.578 or g.208017.CDS.3036 or g.208017.CDS.301 or g.208017.CDS.3458 | -
6-methyl-trans-hept-2-enoyl-ACPNAD+ oxidoreductase (A-specific) | 6-methyl-trans-hept-2-enoyl-ACP + proton + Nicotinamide adenine dinucleotide - reduced → 6-methyl-heptanoyl-ACP + Nicotinamide adenine dinucleotide | cytosol | - | g.208017.CDS.3726 | -
6-methyl-heptanoyl-ACPmalonyl-[acyl-carrier-protein] C-acyltransferase (decarboxylating) | 6-methyl-heptanoyl-ACP + proton + Malonyl-[acyl-carrier protein] → 8-methyl-3-oxo-nonanoyl-ACP + acyl carrier protein + carbon dioxide | cytosol | - | g.208017.CDS.136 and g.208017.CDS.952 | -
8-methyl-3-oxo-nonanoyl-ACPNADP+ oxidoreductase | 8-methyl-3-oxo-nonanoyl-ACP + proton + Nicotinamide adenine dinucleotide phosphate - reduced ⇌ 8-methyl-3-hydroxy-nonanoyl-ACP + Nicotinamide adenine dinucleotide phosphate | cytosol | - | g.208017.CDS.3036 or g.208017.CDS.578 or g.208017.CDS.3458 or g.208017.CDS.301 or g.208017.CDS.3733 or g.208017.CDS.3392 or g.208017.CDS.2973 or g.208017.CDS.3434 or g.208017.CDS.2264 or g.208017.CDS.3404 or g.208017.CDS.1226 or g.208017.CDS.1073 or g.208017.CDS.3072 or g.208017.CDS.3190 or g.208017.CDS.3600 or g.208017.CDS.1481 | -
8-methyl-trans-non-2-enoyl-ACPNAD+ oxidoreductase (A-specific) | 8-methyl-trans-non-2-enoyl-ACP + proton + Nicotinamide adenine dinucleotide - reduced → 8-methyl-nonanoyl-ACP + Nicotinamide adenine dinucleotide | cytosol | - | g.208017.CDS.3726 | -
8-methyl-nonanoyl-ACPmalonyl-[acyl-carrier-protein] C-acyltransferase (decarboxylating) | 8-methyl-nonanoyl-ACP + proton + Malonyl-[acyl-carrier protein] → 10-methyl-3-oxo-undecanoyl-ACP + acyl carrier protein + carbon dioxide | cytosol | - | g.208017.CDS.136 and g.208017.CDS.952 | -
10-methyl-3-oxo-undecanoyl-ACPNADP+ oxidoreductase | 10-methyl-3-oxo-undecanoyl-ACP + proton + Nicotinamide adenine dinucleotide phosphate - reduced ⇌ 10-methyl-3-hydroxy-undecanoyl-ACP + Nicotinamide adenine dinucleotide phosphate | cytosol | - | g.208017.CDS.1226 or g.208017.CDS.3404 or g.208017.CDS.3072 or g.208017.CDS.3190 or g.208017.CDS.1481 or g.208017.CDS.3600 or g.208017.CDS.1073 or g.208017.CDS.3392 or g.208017.CDS.3733 or g.208017.CDS.578 or g.208017.CDS.3036 or g.208017.CDS.301 or g.208017.CDS.3458 or g.208017.CDS.2973 or g.208017.CDS.2264 or g.208017.CDS.3434 | -
3-hydroxyacyl-CoA dehydratase (3-hydroxyisobutyryl-CoA) | 2-Methylprop-2-enoyl-CoA + Water → (S)-3-Hydroxyisobutyryl-CoA | cytosol | 4.2.1.17 | g.208017.CDS.39 or g.208017.CDS.1446 or g.208017.CDS.3414 or g.208017.CDS.514 or g.208017.CDS.3283 or g.208017.CDS.3319 or g.208017.CDS.422 or g.208017.CDS.895 or g.208017.CDS.3321 or g.208017.CDS.3085 or g.208017.CDS.3502 or g.208017.CDS.3451 or g.208017.CDS.2251 | -
2-Methylprop-2-enoyl-CoA (2-Methylbut-2-enoyl-CoA) | 2-methylcrotonoyl-CoA(4-) + Water ⇌ (2S,3S)-3-hydroxy-2-methylbutanoyl-CoA(4-) | cytosol | - | g.208017.CDS.1446 or g.208017.CDS.39 or g.208017.CDS.3283 or g.208017.CDS.3319 or g.208017.CDS.3414 or g.208017.CDS.514 or g.208017.CDS.3085 or g.208017.CDS.3321 or g.208017.CDS.895 or g.208017.CDS.422 or g.208017.CDS.2251 or g.208017.CDS.3451 or g.208017.CDS.3502 | -
3-hydroxyacyl-CoA dehydrogenase (2-Methylacetoacetyl-CoA) | (2S,3S)-3-hydroxy-2-methylbutanoyl-CoA(4-) + Nicotinamide adenine dinucleotide ⇌ 2-methylacetoacetyl-CoA(4-) + proton + Nicotinamide adenine dinucleotide - reduced | cytosol | 1.1.1.178, 1.1.1.35 | ((g.208017.CDS.21 or g.208017.CDS.3243 or g.208017.CDS.1608) and unknown gene) or (g.208017.CDS.1608 or g.208017.CDS.21 or g.208017.CDS.3243) | -
fatty-acid--CoA ligase (tetradecanoate) | ATP + Coenzyme A + tetradecanoate (n-C14:0) ⇌ AMP + Diphosphate + Tetradecanoyl-CoA (n-C14:0CoA) | cytosol | - | g.208017.CDS.3556 or g.208017.CDS.2913 or g.208017.CDS.108 or g.208017.CDS.3127 or g.208017.CDS.1250 or g.208017.CDS.270 or g.208017.CDS.1113 or g.208017.CDS.3663 or g.208017.CDS.963 or g.208017.CDS.3558 or g.208017.CDS.794 or g.208017.CDS.3302 or g.208017.CDS.1956 or g.208017.CDS.2360 or g.208017.CDS.3700 | -
fatty-acid--CoA ligase (hexadecanoate) | ATP + Coenzyme A + Hexadecanoate (n-C16:0) ⇌ AMP + Palmitoyl-CoA (n-C16:0CoA) + Diphosphate | cytosol | 6.2.1.3 | g.208017.CDS.3558 or g.208017.CDS.794 or g.208017.CDS.1956 or g.208017.CDS.3302 or g.208017.CDS.3700 or g.208017.CDS.2360 or g.208017.CDS.3556 or g.208017.CDS.2913 or g.208017.CDS.108 or g.208017.CDS.3127 or g.208017.CDS.1250 or g.208017.CDS.270 or g.208017.CDS.1113 or g.208017.CDS.3663 or g.208017.CDS.963 | -
Fatty-Acid- Coenzyme A Ligase (Hexadecenoate) | ATP + Coenzyme A + Hexadecenoate (n-C16:1) ⇌ AMP + Hexadecenoyl-CoA (n-C16:1CoA) + Diphosphate | cytosol | - | g.208017.CDS.1956 or g.208017.CDS.3302 or g.208017.CDS.3700 or g.208017.CDS.2360 or g.208017.CDS.3558 or g.208017.CDS.794 or g.208017.CDS.3663 or g.208017.CDS.1113 or g.208017.CDS.963 or g.208017.CDS.3127 or g.208017.CDS.108 or g.208017.CDS.2913 or g.208017.CDS.3556 or g.208017.CDS.270 or g.208017.CDS.1250 | -
fatty-acid--CoA ligase (octadecanoate) | ATP + Coenzyme A + octadecanoate (n-C18:0) ⇌ AMP + Diphosphate + Stearoyl-CoA (n-C18:0CoA) | cytosol | 6.2.1.3 | g.208017.CDS.2360 or g.208017.CDS.3700 or g.208017.CDS.1956 or g.208017.CDS.3302 or g.208017.CDS.794 or g.208017.CDS.3558 or g.208017.CDS.963 or g.208017.CDS.1113 or g.208017.CDS.3663 or g.208017.CDS.1250 or g.208017.CDS.270 or g.208017.CDS.3556 or g.208017.CDS.108 or g.208017.CDS.2913 or g.208017.CDS.3127 | -
fatty-acid--CoA ligase (octadecenoate) | ATP + Coenzyme A + octadecenoate (n-C18:1) ⇌ AMP + Octadecenoyl-CoA (n-C18:1CoA) + Diphosphate | cytosol | - | g.208017.CDS.3558 or g.208017.CDS.794 or g.208017.CDS.3302 or g.208017.CDS.1956 or g.208017.CDS.2360 or g.208017.CDS.3700 or g.208017.CDS.108 or g.208017.CDS.3127 or g.208017.CDS.2913 or g.208017.CDS.3556 or g.208017.CDS.270 or g.208017.CDS.1250 or g.208017.CDS.3663 or g.208017.CDS.1113 or g.208017.CDS.963 | -
fatty-acid--CoA ligase (ANTEISO15) | ATP + Coenzyme A + Fatty acid (Anteiso-C15:0) ⇌ fa4coa,Anteiso-C15:0 CoA Anteisopentadecanoyl-CoA + AMP + Diphosphate | cytosol | - | g.208017.CDS.1113 or g.208017.CDS.3663 or g.208017.CDS.963 or g.208017.CDS.3556 or g.208017.CDS.2913 or g.208017.CDS.108 or g.208017.CDS.3127 or g.208017.CDS.1250 or g.208017.CDS.270 or g.208017.CDS.3302 or g.208017.CDS.1956 or g.208017.CDS.3700 or g.208017.CDS.2360 or g.208017.CDS.3558 or g.208017.CDS.794 | -
fatty-acid--CoA ligase (ANTEISO17) | ATP + Coenzyme A + Fatty acid (Anteiso-C17:0) ⇌ fa12coa,Anteiso-C17:0 CoA Anteisoheptadecanoyl-CoA + AMP + Diphosphate | cytosol | - | g.208017.CDS.3558 or g.208017.CDS.794 or g.208017.CDS.3302 or g.208017.CDS.1956 or g.208017.CDS.3700 or g.208017.CDS.2360 or g.208017.CDS.3556 or g.208017.CDS.108 or g.208017.CDS.3127 or g.208017.CDS.2913 or g.208017.CDS.1250 or g.208017.CDS.270 or g.208017.CDS.1113 or g.208017.CDS.3663 or g.208017.CDS.963 | -
fatty-acid--CoA ligase (ISO14) | ATP + Coenzyme A + Fatty acid (Iso-C14:0) ⇌ AMP + fa1coa,Iso-C14:0 CoA Isotetradecanoyl-CoA + Diphosphate | cytosol | - | g.208017.CDS.794 or g.208017.CDS.3558 or g.208017.CDS.3700 or g.208017.CDS.2360 or g.208017.CDS.3302 or g.208017.CDS.1956 or g.208017.CDS.270 or g.208017.CDS.1250 or g.208017.CDS.3127 or g.208017.CDS.108 or g.208017.CDS.2913 or g.208017.CDS.3556 or g.208017.CDS.963 or g.208017.CDS.1113 or g.208017.CDS.3663 | -
fatty-acid--CoA ligase (ISO15) | ATP + Coenzyme A + Fatty acid (Iso-C15:0) ⇌ AMP + fa3coa,Iso-C15:0 CoA Isopentadecanoyl-CoA + Diphosphate | cytosol | - | g.208017.CDS.3302 or g.208017.CDS.1956 or g.208017.CDS.2360 or g.208017.CDS.3700 or g.208017.CDS.3558 or g.208017.CDS.794 or g.208017.CDS.1113 or g.208017.CDS.3663 or g.208017.CDS.963 or g.208017.CDS.3556 or g.208017.CDS.108 or g.208017.CDS.3127 or g.208017.CDS.2913 or g.208017.CDS.1250 or g.208017.CDS.270 | -
fatty-acid--CoA ligase (ISO16) | ATP + Coenzyme A + Fatty acid (iso-C16:0) ⇌ AMP + fa6coa,Iso-C16:0 CoA Isohexadecanoyl-CoA + Diphosphate | cytosol | - | g.208017.CDS.3302 or g.208017.CDS.1956 or g.208017.CDS.3700 or g.208017.CDS.2360 or g.208017.CDS.3558 or g.208017.CDS.794 or g.208017.CDS.1113 or g.208017.CDS.3663 or g.208017.CDS.963 or g.208017.CDS.3127 or g.208017.CDS.108 or g.208017.CDS.2913 or g.208017.CDS.3556 or g.208017.CDS.270 or g.208017.CDS.1250 | -
fatty-acid--CoA ligase (ISO17) | ATP + Coenzyme A + Fatty acid (Iso-C17:0) ⇌ AMP + fa11coa, Iso-C17:0 CoA Isoheptadecanoyl-CoA + Diphosphate | cytosol | - | g.208017.CDS.108 or g.208017.CDS.3127 or g.208017.CDS.2913 or g.208017.CDS.3556 or g.208017.CDS.270 or g.208017.CDS.1250 or g.208017.CDS.1113 or g.208017.CDS.3663 or g.208017.CDS.963 or g.208017.CDS.3558 or g.208017.CDS.794 or g.208017.CDS.1956 or g.208017.CDS.3302 or g.208017.CDS.2360 or g.208017.CDS.3700 | -
3-hydroxyacyl-CoA dehydrogenase (acetoacetyl-CoA) | Acetoacetyl-CoA + proton + Nicotinamide adenine dinucleotide - reduced ⇌ (S)-3-hydroxybutanoyl-CoA(4-) + Nicotinamide adenine dinucleotide | cytosol | 1.1.1.35 | (unknown gene and (g.208017.CDS.21 or g.208017.CDS.3243 or g.208017.CDS.1608)) or (g.208017.CDS.21 or g.208017.CDS.3243 or g.208017.CDS.1608) | -
3-hydroxyacyl-CoA dehydratase (3-hydroxybutanoyl-CoA) | (S)-3-hydroxybutanoyl-CoA(4-) ⇌ crotonoyl-CoA(4-) + Water | cytosol | 4.2.1.150, 4.2.1.17, 4.2.1.55 | g.208017.CDS.2251 or g.208017.CDS.3451 or g.208017.CDS.3502 or g.208017.CDS.3085 or g.208017.CDS.3321 or g.208017.CDS.895 or g.208017.CDS.422 or g.208017.CDS.3319 or g.208017.CDS.3283 or g.208017.CDS.514 or g.208017.CDS.3414 or g.208017.CDS.1446 or g.208017.CDS.39 | -
3-hydroxyacyl-CoA dehydrogenase (3-oxohexanoyl-CoA) | 3-Oxohexanoyl-CoA + proton + Nicotinamide adenine dinucleotide - reduced ⇌ (S)-3-Hydroxyhexanoyl-CoA + Nicotinamide adenine dinucleotide | cytosol | 1.1.1.211, 1.1.1.35 | ((g.208017.CDS.1608 or g.208017.CDS.3243 or g.208017.CDS.21) and unknown gene) or (g.208017.CDS.1608 or g.208017.CDS.21 or g.208017.CDS.3243) | -
3-hydroxyacyl-CoA dehydrogenase (3-oxooctanoyl-CoA) | 3-Oxooctanoyl-CoA + proton + Nicotinamide adenine dinucleotide - reduced ⇌ (S)-3-Hydroxyoctanoyl-CoA + Nicotinamide adenine dinucleotide | cytosol | 1.1.1.211, 1.1.1.35 | ((g.208017.CDS.1608 or g.208017.CDS.3243 or g.208017.CDS.21) and unknown gene) or (g.208017.CDS.21 or g.208017.CDS.3243 or g.208017.CDS.1608) | -
3-hydroxyacyl-CoA dehydratase (3-hydroxyoctanoyl-CoA) | (S)-3-Hydroxyoctanoyl-CoA ⇌ Water + trans-Oct-2-enoyl-CoA | cytosol | 4.2.1.17, 4.2.1.74 | g.208017.CDS.1446 or g.208017.CDS.39 or g.208017.CDS.514 or g.208017.CDS.3414 or g.208017.CDS.3319 or g.208017.CDS.3283 or g.208017.CDS.895 or g.208017.CDS.422 or g.208017.CDS.3085 or g.208017.CDS.3321 or g.208017.CDS.3502 or g.208017.CDS.3451 or g.208017.CDS.2251 | -
acyl-CoA dehydrogenase (octanoyl-CoA), reversed | proton + Nicotinamide adenine dinucleotide - reduced + trans-Oct-2-enoyl-CoA → Nicotinamide adenine dinucleotide + Octanoyl-CoA (n-C8:0CoA) | cytosol | - | g.208017.CDS.2603 or g.208017.CDS.1798 or g.208017.CDS.3443 or g.208017.CDS.161 or g.208017.CDS.3082 or g.208017.CDS.629 | -
3-hydroxyacyl-CoA dehydrogenase (3-oxodecanoyl-CoA) | 3-Oxodecanoyl-CoA + proton + Nicotinamide adenine dinucleotide - reduced ⇌ (S)-3-Hydroxydecanoyl-CoA + Nicotinamide adenine dinucleotide | cytosol | 1.1.1.211, 1.1.1.35 | (unknown gene and (g.208017.CDS.21 or g.208017.CDS.3243 or g.208017.CDS.1608)) or (g.208017.CDS.21 or g.208017.CDS.3243 or g.208017.CDS.1608) | -
3-hydroxyacyl-CoA dehydratase (3-hydroxydecanoyl-CoA) | (S)-3-Hydroxydecanoyl-CoA ⇌ trans-Dec-2-enoyl-CoA + Water | cytosol | 4.2.1.17, 4.2.1.74 | g.208017.CDS.1446 or g.208017.CDS.39 or g.208017.CDS.3414 or g.208017.CDS.514 or g.208017.CDS.3283 or g.208017.CDS.3319 or g.208017.CDS.895 or g.208017.CDS.422 or g.208017.CDS.3085 or g.208017.CDS.3321 or g.208017.CDS.3502 or g.208017.CDS.3451 or g.208017.CDS.2251 | -
acyl-CoA dehydrogenase (decanoyl-CoA), reversed | trans-Dec-2-enoyl-CoA + proton + Nicotinamide adenine dinucleotide - reduced → Decanoyl-CoA (n-C10:0CoA) + Nicotinamide adenine dinucleotide | cytosol | - | g.208017.CDS.629 or g.208017.CDS.3082 or g.208017.CDS.3443 or g.208017.CDS.161 or g.208017.CDS.1798 or g.208017.CDS.2603 | -
3-hydroxyacyl-CoA dehydrogenase (3-oxododecanoyl-CoA) | 3-Oxododecanoyl-CoA + proton + Nicotinamide adenine dinucleotide - reduced ⇌ (S)-3-Hydroxydodecanoyl-CoA + Nicotinamide adenine dinucleotide | cytosol | 1.1.1.211, 1.1.1.35 | ((g.208017.CDS.1608 or g.208017.CDS.3243 or g.208017.CDS.21) and unknown gene) or (g.208017.CDS.1608 or g.208017.CDS.21 or g.208017.CDS.3243) | -
3-hydroxyacyl-CoA dehydratase (3-hydroxydodecanoyl-CoA) | (S)-3-Hydroxydodecanoyl-CoA ⇌ trans-Dodec-2-enoyl-CoA + Water | cytosol | 4.2.1.17, 4.2.1.74 | g.208017.CDS.3502 or g.208017.CDS.2251 or g.208017.CDS.3451 or g.208017.CDS.895 or g.208017.CDS.422 or g.208017.CDS.3085 or g.208017.CDS.3321 or g.208017.CDS.3414 or g.208017.CDS.514 or g.208017.CDS.3319 or g.208017.CDS.3283 or g.208017.CDS.1446 or g.208017.CDS.39 | -
acyl-CoA dehydrogenase (dodecanoyl-CoA), reversed | trans-Dodec-2-enoyl-CoA + proton + Nicotinamide adenine dinucleotide - reduced → Dodecanoyl-CoA (n-C12:0CoA) + Nicotinamide adenine dinucleotide | cytosol | - | g.208017.CDS.3443 or g.208017.CDS.1798 or g.208017.CDS.161 or g.208017.CDS.2603 or g.208017.CDS.629 or g.208017.CDS.3082 | -
3-hydroxyacyl-CoA dehydrogenase (3-oxotetradecanoyl-CoA) | 3-Oxotetradecanoyl-CoA + proton + Nicotinamide adenine dinucleotide - reduced ⇌ (S)-3-Hydroxytetradecanoyl-CoA + Nicotinamide adenine dinucleotide | cytosol | 1.1.1.211, 1.1.1.35 | ((g.208017.CDS.3243 or g.208017.CDS.21 or g.208017.CDS.1608) and unknown gene) or (g.208017.CDS.1608 or g.208017.CDS.3243 or g.208017.CDS.21) | -
3-hydroxyacyl-CoA dehydratase (3-hydroxytetradecanoyl-CoA) | (S)-3-Hydroxytetradecanoyl-CoA ⇌ Water + trans-Tetradec-2-enoyl-CoA | cytosol | 4.2.1.17, 4.2.1.74 | g.208017.CDS.1446 or g.208017.CDS.39 or g.208017.CDS.3414 or g.208017.CDS.514 or g.208017.CDS.3319 or g.208017.CDS.3283 or g.208017.CDS.895 or g.208017.CDS.422 or g.208017.CDS.3085 or g.208017.CDS.3321 or g.208017.CDS.3502 or g.208017.CDS.2251 or g.208017.CDS.3451 | -
acyl-CoA dehydrogenase (tetradecanoyl-CoA), reversed | proton + Nicotinamide adenine dinucleotide - reduced + trans-Tetradec-2-enoyl-CoA → Nicotinamide adenine dinucleotide + Tetradecanoyl-CoA (n-C14:0CoA) | cytosol | - | g.208017.CDS.3082 or g.208017.CDS.629 or g.208017.CDS.2603 or g.208017.CDS.1798 or g.208017.CDS.3443 or g.208017.CDS.161 | -
3-hydroxyacyl-CoA dehydrogenase (3-oxohexadecanoyl-CoA) | 3-oxopalmitoyl-CoA(4-) + proton + Nicotinamide adenine dinucleotide - reduced ⇌ (S)-3-Hydroxyhexadecanoyl-CoA + Nicotinamide adenine dinucleotide | cytosol | 1.1.1.211, 1.1.1.35 | (unknown gene and (g.208017.CDS.1608 or g.208017.CDS.3243 or g.208017.CDS.21)) or (g.208017.CDS.3243 or g.208017.CDS.21 or g.208017.CDS.1608) | -
3-hydroxyacyl-CoA dehydratase (3-hydroxyhexadecanoyl-CoA) | (S)-3-Hydroxyhexadecanoyl-CoA ⇌ Water + trans-Hexadec-2-enoyl-CoA | cytosol | 4.2.1.17, 4.2.1.74 | g.208017.CDS.2251 or g.208017.CDS.3451 or g.208017.CDS.3502 or g.208017.CDS.3321 or g.208017.CDS.3085 or g.208017.CDS.422 or g.208017.CDS.895 or g.208017.CDS.3319 or g.208017.CDS.3283 or g.208017.CDS.3414 or g.208017.CDS.514 or g.208017.CDS.39 or g.208017.CDS.1446 | -
acyl-CoA dehydrogenase (hexadecanoyl-CoA), irreversible | proton + trans-Hexadec-2-enoyl-CoA + Nicotinamide adenine dinucleotide - reduced → Nicotinamide adenine dinucleotide + Palmitoyl-CoA (n-C16:0CoA) | cytosol | - | g.208017.CDS.2603 or g.208017.CDS.3443 or g.208017.CDS.1798 or g.208017.CDS.161 or g.208017.CDS.3082 or g.208017.CDS.629 | -
3-hydroxyadipyl-CoA dehydrogenase (NADH) | (3S)-3-Hydroxyadipyl-CoA + Nicotinamide adenine dinucleotide → proton + Nicotinamide adenine dinucleotide - reduced + 3-Oxoadipyl-CoA | cytosol | 1.1.1.157, 1.1.1.35 | (unknown gene and (g.208017.CDS.1608 or g.208017.CDS.3243 or g.208017.CDS.21)) or (g.208017.CDS.21 or g.208017.CDS.3243 or g.208017.CDS.1608) | -
beta-ketoacyl-ACP synthase | Acetyl-ACP + proton + Malonyl-[acyl-carrier protein] → acyl carrier protein + Acetoacetyl-ACP + carbon dioxide | cytosol | 2.3.1.-, 2.3.1.179, 2.3.1.180 | (g.208017.CDS.952 and g.208017.CDS.136) or g.208017.CDS.1942 | -
3-oxoacyl-[acyl-carrier-protein] reductase (n-C4:0) | Acetoacetyl-ACP + proton + Nicotinamide adenine dinucleotide phosphate - reduced ⇌ (3R)-3-Hydroxyacyl-[acyl-carrier protein] + Nicotinamide adenine dinucleotide phosphate | cytosol | 1.1.1.100 | g.208017.CDS.1226 or g.208017.CDS.3404 or g.208017.CDS.1481 or g.208017.CDS.3600 or g.208017.CDS.3072 or g.208017.CDS.3190 or g.208017.CDS.1073 or g.208017.CDS.3733 or g.208017.CDS.3392 or g.208017.CDS.3458 or g.208017.CDS.301 or g.208017.CDS.3036 or g.208017.CDS.578 or g.208017.CDS.3434 or g.208017.CDS.2264 or g.208017.CDS.2973 | -
3-hydroxyacyl-[acyl-carrier-protein] dehydratase (n-C4:0) | (3R)-3-Hydroxyacyl-[acyl-carrier protein] → But-2-enoyl-[acyl-carrier protein] + Water | cytosol | 4.2.1.58 | - | -
enoyl-[acyl-carrier-protein] reductase (NADH) (n-C4:0) | But-2-enoyl-[acyl-carrier protein] + proton + Nicotinamide adenine dinucleotide - reduced → Butyryl-ACP (n-C4:0ACP) + Nicotinamide adenine dinucleotide | cytosol | 2.3.1.- | g.208017.CDS.3726 | -
3-oxoacyl-[acyl-carrier-protein] synthase (n-C6:0) | Butyryl-ACP (n-C4:0ACP) + proton + Malonyl-[acyl-carrier protein] → 3-Oxohexanoyl-[acyl-carrier protein] + acyl carrier protein + carbon dioxide | cytosol | 2.3.1.86 | (g.208017.CDS.136 and g.208017.CDS.952) or g.208017.CDS.1942 | -
3-oxoacyl-[acyl-carrier-protein] reductase (n-C6:0) | 3-Oxohexanoyl-[acyl-carrier protein] + proton + Nicotinamide adenine dinucleotide phosphate - reduced ⇌ (R)-3-Hydroxyhexanoyl-[acyl-carrier protein] + Nicotinamide adenine dinucleotide phosphate | cytosol | 1.1.1.100, 2.3.1.-, 2.3.1.85 | g.208017.CDS.3190 or g.208017.CDS.3072 or g.208017.CDS.1481 or g.208017.CDS.3600 or g.208017.CDS.1073 or g.208017.CDS.1226 or g.208017.CDS.3404 or g.208017.CDS.2973 or g.208017.CDS.3434 or g.208017.CDS.2264 or g.208017.CDS.3733 or g.208017.CDS.3392 or g.208017.CDS.3036 or g.208017.CDS.578 or g.208017.CDS.3458 or g.208017.CDS.301 | -
3-hydroxyacyl-[acyl-carrier-protein] dehydratase (n-C6:0) | (R)-3-Hydroxyhexanoyl-[acyl-carrier protein] → Water + trans-Hex-2-enoyl-[acyl-carrier protein] | cytosol | 2.3.1.-, 2.3.1.85, 2.3.1.86 | - | -
enoyl-[acyl-carrier-protein] reductase (NADH) (n-C6:0) | proton + Nicotinamide adenine dinucleotide - reduced + trans-Hex-2-enoyl-[acyl-carrier protein] → Hexanoyl-ACP (n-C6:0ACP) + Nicotinamide adenine dinucleotide | cytosol | 2.3.1.- | g.208017.CDS.3726 | -
3-oxoacyl-[acyl-carrier-protein] synthase (n-C8:0) | proton + Hexanoyl-ACP (n-C6:0ACP) + Malonyl-[acyl-carrier protein] → 3-Oxooctanoyl-[acyl-carrier protein] + acyl carrier protein + carbon dioxide | cytosol | 2.3.1.86 | (g.208017.CDS.952 and g.208017.CDS.136) or g.208017.CDS.1942 | -
3-oxoacyl-[acyl-carrier-protein] reductase (n-C8:0) | 3-Oxooctanoyl-[acyl-carrier protein] + proton + Nicotinamide adenine dinucleotide phosphate - reduced ⇌ (R)-3-Hydroxyoctanoyl-[acyl-carrier protein] + Nicotinamide adenine dinucleotide phosphate | cytosol | 1.1.1.100, 2.3.1.-, 2.3.1.85 | g.208017.CDS.3404 or g.208017.CDS.1226 or g.208017.CDS.1073 or g.208017.CDS.3600 or g.208017.CDS.1481 or g.208017.CDS.3190 or g.208017.CDS.3072 or g.208017.CDS.3458 or g.208017.CDS.301 or g.208017.CDS.3036 or g.208017.CDS.578 or g.208017.CDS.3733 or g.208017.CDS.3392 or g.208017.CDS.3434 or g.208017.CDS.2264 or g.208017.CDS.2973 | -
3-hydroxyacyl-[acyl-carrier-protein] dehydratase (n-C8:0) | (R)-3-Hydroxyoctanoyl-[acyl-carrier protein] → Water + trans-Oct-2-enoyl-[acyl-carrier protein] | cytosol | 2.3.1.-, 2.3.1.85, 2.3.1.86 | - | -
enoyl-[acyl-carrier-protein] reductase (NADH) (n-C8:0) | proton + Nicotinamide adenine dinucleotide - reduced + trans-Oct-2-enoyl-[acyl-carrier protein] → Nicotinamide adenine dinucleotide + Octanoyl-ACP (n-C8:0ACP) | cytosol | 2.3.1.- | g.208017.CDS.3726 | -
3-oxoacyl-[acyl-carrier-protein] synthase (n-C10:0) | proton + Malonyl-[acyl-carrier protein] + Octanoyl-ACP (n-C8:0ACP) → 3-Oxodecanoyl-[acyl-carrier protein] + acyl carrier protein + carbon dioxide | cytosol | 2.3.1.86 | (g.208017.CDS.136 and g.208017.CDS.952) or g.208017.CDS.1942 | -
3-oxoacyl-[acyl-carrier-protein] reductase (n-C10:0) | 3-Oxodecanoyl-[acyl-carrier protein] + proton + Nicotinamide adenine dinucleotide phosphate - reduced ⇌ (R)-3-Hydroxydecanoyl-[acyl-carrier protein] + Nicotinamide adenine dinucleotide phosphate | cytosol | 1.1.1.100, 2.3.1.-, 2.3.1.85 | g.208017.CDS.3392 or g.208017.CDS.3733 or g.208017.CDS.578 or g.208017.CDS.3036 or g.208017.CDS.301 or g.208017.CDS.3458 or g.208017.CDS.2973 or g.208017.CDS.2264 or g.208017.CDS.3434 or g.208017.CDS.1226 or g.208017.CDS.3404 or g.208017.CDS.3072 or g.208017.CDS.3190 or g.208017.CDS.1481 or g.208017.CDS.3600 or g.208017.CDS.1073 | -
3-hydroxyacyl-[acyl-carrier-protein] dehydratase (n-C10:0) | (R)-3-Hydroxydecanoyl-[acyl-carrier protein] → Water + trans-Dec-2-enoyl-[acyl-carrier protein] | cytosol | 2.3.1.-, 2.3.1.85, 2.3.1.86 | - | -
enoyl-[acyl-carrier-protein] reductase (NADH) (n-C10:0) | proton + Nicotinamide adenine dinucleotide - reduced + trans-Dec-2-enoyl-[acyl-carrier protein] → Decanoyl-ACP (n-C10:0ACP) + Nicotinamide adenine dinucleotide | cytosol | 2.3.1.- | g.208017.CDS.3726 | -
3-oxoacyl-[acyl-carrier-protein] synthase (n-C12:0) | Decanoyl-ACP (n-C10:0ACP) + proton + Malonyl-[acyl-carrier protein] → 3-Oxododecanoyl-[acyl-carrier protein] + acyl carrier protein + carbon dioxide | cytosol | 2.3.1.86 | (g.208017.CDS.952 and g.208017.CDS.136) or g.208017.CDS.1942 | -
3-oxoacyl-[acyl-carrier-protein] reductase (n-C12:0) | 3-Oxododecanoyl-[acyl-carrier protein] + proton + Nicotinamide adenine dinucleotide phosphate - reduced ⇌ (R)-3-Hydroxydodecanoyl-[acyl-carrier protein] + Nicotinamide adenine dinucleotide phosphate | cytosol | 1.1.1.100, 2.3.1.-, 2.3.1.85 | g.208017.CDS.3458 or g.208017.CDS.301 or g.208017.CDS.3036 or g.208017.CDS.578 or g.208017.CDS.3733 or g.208017.CDS.3392 or g.208017.CDS.3434 or g.208017.CDS.2264 or g.208017.CDS.2973 or g.208017.CDS.3404 or g.208017.CDS.1226 or g.208017.CDS.1073 or g.208017.CDS.1481 or g.208017.CDS.3600 or g.208017.CDS.3190 or g.208017.CDS.3072 | -
3-hydroxyacyl-[acyl-carrier-protein] dehydratase (n-C12:0) | (R)-3-Hydroxydodecanoyl-[acyl-carrier protein] → Water + trans-Dodec-2-enoyl-[acyl-carrier protein] | cytosol | 2.3.1.-, 2.3.1.85, 2.3.1.86 | - | -
enoyl-[acyl-carrier-protein] reductase (NADH) (n-C12:0) | proton + Nicotinamide adenine dinucleotide - reduced + trans-Dodec-2-enoyl-[acyl-carrier protein] → Dodecanoyl-ACP (n-C12:0ACP) + Nicotinamide adenine dinucleotide | cytosol | 2.3.1.- | g.208017.CDS.3726 | -